Lipopolysaccharide biosynthesis in Rickettsia rickettsii str. Hauke
Subsystem of Path2Models BMID000000140634, a genome-scale metabolic model of Rickettsia rickettsii str. Hauke. It holds 10 reactions and 9 genes.
The model assigns no subsystems; reactions are grouped by the KEGG pathway of their KEGG reaction, so a group may be only a fragment of its pathway. Arrows are two-way because the pipeline did not curate directions.

- (KDO)2-(lauroyl)-lipid IVA + holo-[acyl-carrier protein] ⇌ a dodecanoyl-[acp] + (KDO)2-lipid IVA in the intracellular. R05146 (EC 2.3.1.-), encoded by RPM_06100.
- H(+) + CMP + (KDO)2-lipid IVA ⇌ (KDO)-lipid IVA + CMP-3-deoxy-D-manno-octulosonate in the intracellular. CMP-3-deoxy-D-manno-oct-2-ulosonate:(KDO)-lipid IVA 3-deoxy-D-manno-oct-2-ulosonate transferase (EC 2.4.99.13), encoded by RPM_00690.
- H(+) + diphosphate(3-) + CMP-3-deoxy-D-manno-octulosonate ⇌ CTP(3-) + 3-deoxy-D-manno-octulosonate in the intracellular. CTP:3-deoxy-D-manno-octulosonate cytidylyltransferase (EC 2.7.7.38), encoded by RPM_02945.
- H(+) + (KDO)-lipid IVA + CMP ⇌ lipid IVA(4-) + CMP-3-deoxy-D-manno-octulosonate in the intracellular. CMP-3-deoxy-D-manno-oct-2-ulosonate:lipid IVA 3-deoxy-D-manno-oct-2-ulosonate transferase (EC 2.4.99.12), encoded by RPM_00690.
- H(+) + lipid IVA(4-) + ADP ⇌ lipid A disaccharide + ATP in the intracellular. ATP:2,3,2',3'-tetrakis(3-hydroxytetradecanoyl)-D-glucosaminyl-beta-D-1,6-glucosaminyl-alpha-phosphate 4-O'-phosphotransferase (EC 2.7.1.130), encoded by RPM_06105.
- H(+) + lipid A disaccharide + UDP ⇌ UDP-2,3-bis(3-hydroxytetradecanoyl)-D-glucosamine(2-) + lipid X(2-) in the intracellular. UDP-2,3-bis(3-hydroxytetradecanoyl)glucosamine:2,3-bis-(3-hydroxytetradecanoyl)-alpha-D-glucosaminyl-1-phosphate 2,3-bis(3-hydroxytetradecanoyl)-glucosaminyltransferase (EC 2.4.1.182), encoded by RPM_02460.
- UDP-2,3-bis(3-hydroxytetradecanoyl)-D-glucosamine(2-) + holo-[acyl-carrier protein] ⇌ (3R)-3-Hydroxytetradecanoyl-[acyl-carrier protein] + UDP-3-O-[(3R)-3-hydroxytetradecanoyl]-D-glucosamine(1-) in the intracellular. (3R)-3-hydroxymyristoyl-[acyl-carrier protein]:UDP-3-O-[(3R)-3-hydroxymyristoyl]-alpha-D-glucosamine N-acetyltransferase (EC 2.3.1.191), encoded by RPM_00045.
- UDP-3-O-[(3R)-3-hydroxytetradecanoyl]-N-acetyl-alpha-D-glucosamine + holo-[acyl-carrier protein] ⇌ (3R)-3-Hydroxytetradecanoyl-[acyl-carrier protein] + UDP-N-acetyl-alpha-D-glucosamine(2-) in the intracellular. (R)-3-Hydroxytetradecanoly-[acyl-carrier-protein]:UDP-N-acetyl-glucosamine 3-O-(3-hydroxytetradecanoyl)transferase (EC 2.3.1.129), encoded by RPM_00035.
- H2O + UDP-3-O-[(3R)-3-hydroxytetradecanoyl]-N-acetyl-alpha-D-glucosamine ⇌ UDP-3-O-[(3R)-3-hydroxytetradecanoyl]-D-glucosamine(1-) + acetate in the intracellular. UDP-3-O-[(3R)-3-hydroxymyristoyl]-N-acetylglucosamine amidohydrolase (EC 3.5.1.108), encoded by RPM_01905.
- D-arabinose 5-phosphate + H2O + phosphoenolpyruvate ⇌ 8-phosphonato-3-deoxy-D-manno-oct-2-ulosonate(3-) + phosphate in the intracellular. phosphoenolpyruvate:D-arabinose-5-phosphate C-(1-carboxyvinyl)transferase (phosphate-hydrolysing, 2-carboxy-2-oxoethyl-forming) (EC 2.5.1.55, 4.1.2.16), encoded by RPM_00540.